One subsystem of 245018.3 (emmamglass/ProbioticsAndWomensHealth), a genome-scale metabolic model of Anaerostipes hadrus: 5 reactions and 2 genes.
The model file names no subsystems; reactions are grouped by the subsystem or pathway that their identifiers have in BiGG, VMH, KEGG or MetaCyc, so a group may be only a fragment of its pathway.
Identifiers like bprl:CL2_09000 are KEGG genes, often of other species, which seem to stand in for this genome's matching genes.

1. Chloroacetic acid halidohydrolase, EC 3.8.1.2, 3.8.1.3
   Chloroacetic acid + H2O ⇌ Cl- + Glycolate + H+  (cytosol)
   Genes: bprl:CL2_09000

2. LINB2-RXN, EC 3.8.1.5
   2,4,5-Trichloro-2,5-cyclohexadiene-1-ol + H2O ⇌ 2,5-Dichloro-2,5-cyclohexadiene-1,4-diol + H+ + Cl-  (cytosol)
   Genes: dia:Dtpsy_1592

3. 1,3,4,6-Tetrachloro-1,4-cyclohexadiene chlorohydrolase, EC 3.8.1.5
   1,3,4,6-Tetrachloro-1,4-cyclohexadiene + H2O ⇌ H+ + Cl- + 2,4,5-Trichloro-2,5-cyclohexadiene-1-ol  (cytosol)
   Genes: dia:Dtpsy_1592

4. beta-hexachlorocyclohexane halidohydrolase, EC 3.8.1.5
   beta-BHC + H2O ⇌ beta-2,3,4,5,6-Pentachlorocyclohexanol + H+ + Cl-  (cytosol)
   Genes: dia:Dtpsy_1592

5. beta-2,3,4,5,6-Pentachlorocyclohexanol halidohydrolase, EC 3.8.1.5
   H2O + beta-2,3,4,5,6-Pentachlorocyclohexanol ⇌ beta-2,3,5,6-Tetrachloro-1,4-cyclohexanediol + H+ + Cl-  (cytosol)
   Genes: dia:Dtpsy_1592

Subsystem: Chlorocyclohexane and chlorobenzene degradation